A KEGG organism pathway
Organism: Petroclostridium sp. X23 (Prokaryotes > Bacteria > Clostridia > Petroclostridium)
Projected from a reference pathway through KEGG orthologs, so not all of it need apply to this organism.

Reactions:
* Sulfate => Adenylyl sulfate. ATP + Sulfate <=> Diphosphate + Adenylyl sulfate (R00529, EC 2.7.7.4). Catalysed by bifunctional enzyme CysN/CysC: cysC (QKW49_16885); sulfate adenylyltransferase subunit 2: cysD (QKW49_16880).
* Adenylyl sulfate => 3'-Phosphoadenylyl sulfate. ATP + Adenylyl sulfate <=> ADP + 3'-Phosphoadenylyl sulfate (R00509, EC 2.7.1.25). Catalysed by bifunctional enzyme CysN/CysC: cysC.
* Hydrogen sulfide => L-Cysteine. O-Acetyl-L-serine + Hydrogen sulfide <=> L-Cysteine + Acetate (R00897, EC 2.5.1.47). Catalysed by cysteine synthase: cysK (QKW49_04190), cysK (QKW49_08545), cysK (QKW49_12630).

Name of this pathway: Sulfur cycle - Petroclostridium sp. X23
KEGG pathway petr01320
Class: Pathway map

Modules complete in this genome:
* Cysteine biosynthesis, serine => cysteine (M00021)
